Polyprenyl Metabolism in an organism or community that the file does not name
Subsystem of SRR9205688.asm1 (Gibbons-Lab/2021_microbiome_course_data), a genome-scale metabolic model of an organism or community that the file does not name. It holds 8 reactions and 4 genes.
The model file names no subsystems; reactions are grouped by the subsystem or pathway that their identifiers have in BiGG, VMH, KEGG or MetaCyc, so a group may be only a fragment of its pathway.

reaction | equation | compartment | EC | gene rule | PMID
HMEDS | 2-C-methyl-D-erythritol 2,4-cyclodiphosphate + 2 Reduced ferredoxin → 2 Oxidized ferredoxin + H2O + Hmbpp c | cytosol | - | k141_23_126 | -
HMEDR | 2 H+ + Hmbpp c + NADH → H2O + Isopentenyl diphosphate + NAD+ | cytosol | - | k141_23_42 | -
DCPDPS | Farnesyl diphosphate + 7 Isopentenyl diphosphate → (E,E,E,E,E,E,E,Z,Z) Decaprenyl diphosphate + 7 Diphosphate | cytosol | - | - | -
UDPDPS2 | (E,E,E,E,E,E,E,Z,Z) Decaprenyl diphosphate + Isopentenyl diphosphate + H+ → Diphosphate + Undecaprenyl diphosphate | cytosol | - | k141_3_16 | -
DPPS: Decaprenyl synthase | Farnesyl diphosphate + 7 Isopentenyl diphosphate → All trans Decaprenyl diphosphate + 7 Diphosphate | cytosol | 2.5.1.91 | k141_3_16 or k141_46_108 | -
UDPDPS: Undecaprenyl-diphosphate synthase | All trans Decaprenyl diphosphate + Isopentenyl diphosphate + H+ → Diphosphate + Undecaprenyl diphosphate | cytosol | - | k141_3_16 | -
IPDPUDCT | Geranylgeranyl diphosphate + 7 Isopentenyl diphosphate + H+ → 7 Diphosphate + Undecaprenyl diphosphate | cytosol | - | k141_3_16 | -
MECDPDH: 2C-methyl-D-erythritol 2,4 cyclodiphosphate dehydratase | 2-C-methyl-D-erythritol 2,4-cyclodiphosphate + H+ → 1-hydroxy-2-methyl-2-(E)-butenyl 4-diphosphate + H2O | cytosol | - | k141_23_126 | -